Phospholipid Biosynthesis CL(15:0cycw5/15:0cycw5/16:1(9Z)/19:0cycw7) (SMP0001091, PW001075)

Organism: Escherichia coli
Category: Metabolite Pathway / Metabolic

Description
Phospholipids are membrane components in E. coli. The major phospholipids of E. coli are phosphatidylethanolamine, phosphatidylglycerol, and cardiolipin. All phospholipids contain sn-glycerol-3-phosphate esterified with fatty acids at the sn-1 and sn-2 positions. The reaction starts from a glycerone phosphate (dihydroxyacetone phosphate) produced in glycolysis. The glycerone phosphate is transformed into an sn-glycerol 3-phosphate (glycerol 3 phosphate) by NADPH-driven glycerol-3-phosphate dehydrogenase. sn-Glycerol 3-phosphate is transformed to a 1-acyl-sn-glycerol 3-phosphate (lysophosphatidic acid). This can be achieved by an sn-glycerol-3-phosphate acyltransferase that interacts either with a long-chain acyl-CoA or with an acyl-[acp]. The 1-acyl-sn-glycerol 3-phosphate is transformed into a 1,2-diacyl-sn-glycerol 3-phosphate (phosphatidic acid) through a 1-acylglycerol-3-phosphate O-acyltransferase. This compound is then converted into a CPD-diacylglycerol through a CTP phosphatidate cytididyltransferase. CPD-diacylglycerol can be transformed either into an L-1-phosphatidylserine or an L-1-phosphatidylglycerol-phosphate through a phosphatidylserine synthase or a phosphatidylglycerophosphate synthase, respectively. The L-1-phosphatidylserine transforms into L-1-phosphatidylethanolamine through a phosphatidylserine decarboxylase. On the other hand, L-1-phosphatidylglycerol-phosphate gets transformed into an L-1-phosphatidyl-glycerol through a phosphatidylglycerophosphatase. These 2 products combine to produce a cardiolipin and an ethanolamine. The L-1 phosphatidyl-glycerol can also interact with cardiolipin synthase resulting in a glycerol and a cardiolipin.

Reactions
1. Dihydroxyacetone phosphate + Hydrogen Ion + NADPH => NADP + Glycerol 3-phosphate; catalyst: glycerol-3-phosphate dehydrogenase (aerobic) (gpsA); EC 1.1.1.94
2. Acyl carrier protein (acpP) + Glycerol 3-phosphate => Acyl carrier protein (acpP) + LPA(18:1(9Z)/0:0); catalyst: Glycerol-3-phosphate acyltransferase (plsB)
3. LPA(18:1(9Z)/0:0) + Stearoyl-CoA => Coenzyme A + DG(19:1(9Z)/18:1(9Z)/0:0); catalyst: 1-acyl-sn-glycerol-3-phosphate acyltransferase (plsC)
4. Cytidine triphosphate + Hydrogen Ion + DG(19:1(9Z)/18:1(9Z)/0:0) => CDP-DG(19:1(9Z)/18:1(9Z)) + Pyrophosphate; catalyst: Phosphatidate cytidylyltransferase (cdsA)
5. CDP-DG(19:1(9Z)/18:1(9Z)) + Glycerol 3-phosphate => Cytidine monophosphate + Hydrogen Ion + PGP(18:1(9Z)/18:1(9Z)); catalyst: CDP-diacylglycerol--glycerol-3-phosphate 3-phosphatidyltransferase (pgsA)
6. CDP-DG(19:1(9Z)/18:1(9Z)) + L-Serine => Cytidine monophosphate + Hydrogen Ion + PS(19:iso/18:1(9Z)); catalyst: CDP-diacylglycerol--serine O-phosphatidyltransferase (pssA)
7. Acyl carrier protein (acpP) + LPA(18:1(9Z)/0:0) => Acyl carrier protein (acpP) + DG(19:1(9Z)/18:1(9Z)/0:0); catalyst: 1-acyl-sn-glycerol-3-phosphate acyltransferase (plsC)
8. Octadecenoyl-CoA (N-C18:1CoA) + Glycerol 3-phosphate => Coenzyme A + LPA(18:1(9Z)/0:0); catalyst: Glycerol-3-phosphate acyltransferase (plsB)
9. Hydrogen ion + PS(15:0/19:iso) => PE(15:0/19:iso) + Carbon dioxide; catalyst: Phosphatidylserine decarboxylase proenzyme (psd)
10. PG(15:0/16:1) + PE(15:0/19:iso) => Ethanolamine + CL(15:0cyclo/15:0cyclo/16:1(9Z)/19:0cycv8c); catalyst: cardiolipin synthase c (clsC)
11. PGP(16:1(9Z)/16:1(9Z)) + Water => PG(16:1(9Z)/16:1(9Z)) + Phosphate; catalyst: phosphatidylglycerophosphatase (pgpB, pgpA)

Linked pathways
glycolysis and pyruvate dehydrogenase (SMP00807)

Proteins
1-acyl-sn-glycerol-3-phosphate acyltransferase (plsC, P26647); Glycerol-3-phosphate dehydrogenase [NAD(P)+] (gpsA, P0A6S7); Phosphatidylglycerophosphatase A (pgpA, P18200); CDP-diacylglycerol--serine O-phosphatidyltransferase (pssA, P23830); Acyl carrier protein (acpP, P0A6A8); Glycerol-3-phosphate acyltransferase (plsB, P0A7A7); CDP-diacylglycerol--glycerol-3-phosphate 3-phosphatidyltransferase (pgsA, P0ABF8); cardiolipin synthase c (clsC, P75919); Phosphatidate cytidylyltransferase (cdsA, P0ABG1); Phosphatidylserine decarboxylase proenzyme (psd, P0A8K1); Phosphatidylglycerophosphatase B (pgpB, P0A924)

Metabolites
CDP-DG(19:1(9Z)/18:1(9Z)); CL(15:0cyclo/15:0cyclo/16:1(9Z)/19:0cycv8c); Carbon dioxide; Coenzyme A; Cytidine monophosphate; Cytidine triphosphate; DG(19:1(9Z)/18:1(9Z)/0:0); Dihydroxyacetone phosphate; Ethanolamine; Glycerol 3-phosphate; Hydrogen Ion; Hydrogen ion; L-Serine; LPA(18:1(9Z)/0:0); NADP; NADPH; Octadecenoyl-CoA (N-C18:1CoA); PE(15:0/19:iso); PG(15:0/16:1); PG(16:1(9Z)/16:1(9Z)); PGP(16:1(9Z)/16:1(9Z)); PGP(18:1(9Z)/18:1(9Z)); PS(15:0/19:iso); PS(19:iso/18:1(9Z)); Phosphate; Pyrophosphate; Stearoyl-CoA; Water

References
PMID 26443744, PMID 8041620, PMID 9278503, PMID 16738553, PMID 10074094, PMID 6251087, PMID 6997313, PMID 1557036, PMID 2995358, PMID 2002065, PMID 9205837, PMID 3042771, PMID 7610040, PMID 3003065, PMID 8195097, PMID 9097040, PMID 2846511, PMID 8940025